One subsystem of iTri101 (Robaina/cgem_galapagos), a genome-scale metabolic model of an organism or community that the file does not name: 126 reactions and 28 genes.

- 10-methyl-3-hydroxy-dodecanoyl-ACP ⇌ Water + 10-methyl-trans-dodec-2-enoyl-ACP in the cytosol. 10-methyl-3-hydroxy-dodecanoyl-ACP hydro-lyase (EC 4.2.1.0), no gene assigned.
- 10-methyl-3-hydroxy-undecanoyl-ACP ⇌ Water + 10-methyl-trans-undec-2-enoyl-ACP in the cytosol. 10-methyl-3-hydroxy-undecanoyl-ACP hydro-lyase (EC 4.2.1.0), no gene assigned.
- 11-methyl-3-hydroxy-dodecanoyl-ACP ⇌ Water + 11-methyl-trans-dodec-2-enoyl-ACP in the cytosol. 11-methyl-3-hydroxy-dodecanoyl-ACP hydro-lyase (EC 4.2.1.0), no gene assigned.
- 1 2-Diacyl-sn-glycerol ditetradecanoyl + UDP-galactose → 1 2-Diacyl-3-beta-D-galactosyl-sn-glycerol (n-C14) + H+ + UDP in the cytosol. LIP_12GALC14, no gene assigned.
- 1 2-Diacyl-3-beta-D-galactosyl-sn-glycerol (n-C14) + UDP-galactose → Digalactosyl-diacylglycerol_(n-C14) + UDP in the cytosol. LIP_DGDGC14, no gene assigned.
- 1 2-Diacyl-sn-glycerol ditetradecenoyl + UDP-galactose → 1 2-Diacyl-3-beta-D-galactosyl-sn-glycerol (n-C14 1) + H+ + UDP in the cytosol. LIP_12GALC141, no gene assigned.
- 1 2-Diacyl-3-beta-D-galactosyl-sn-glycerol (n-C14 1) + UDP-galactose → Digalactosyl-diacylglycerol (n-c14 1) + UDP in the cytosol. LIP_DGDGC141, no gene assigned.
- 1 2-Diacyl-sn-glycerol dihexadecanoyl + UDP-galactose → 1 2-Diacyl-3-beta-D-galactosyl-sn-glycerol (n-C16) + H+ + UDP in the cytosol. LIP_12GALC16, no gene assigned.
- 1 2-Diacyl-3-beta-D-galactosyl-sn-glycerol (n-C16) + UDP-galactose → Digalactosyl-diacylglycerol_(n-C16) + UDP in the cytosol. LIP_DGDGC16, no gene assigned.
- 1 2-Diacyl-sn-glycerol dihexadec-9-enoyl + UDP-galactose → 1 2-Diacyl-3-beta-D-galactosyl-sn-glycerol (n-C16 1) + H+ + UDP in the cytosol. LIP_12GALC16_1, no gene assigned.
- 1 2-Diacyl-3-beta-D-galactosyl-sn-glycerol (n-C16 1) + UDP-galactose → Digalactosyl-diacylglycerol (n-C16 1) + UDP in the cytosol. LIP_DGDGC16_1, no gene assigned.
- 1 2-Diacyl-sn-glycerol dioctadecanoyl + UDP-galactose → 1 2-Diacyl-3-beta-D-galactosyl-sn-glycerol (n-C18) + H+ + UDP in the cytosol. LIP_12GALC18, no gene assigned.
- 1 2-Diacyl-3-beta-D-galactosyl-sn-glycerol (n-C18) + UDP-galactose → Digalactosyl-diacylglycerol_(n-C18) + UDP in the cytosol. LIP_DGDGC18, no gene assigned.
- 1 2-Diacyl-sn-glycerol dioctadec-11-enoyl + UDP-galactose → 1 2-Diacyl-3-beta-D-galactosyl-sn-glycerol (n-C18 1) + H+ + UDP in the cytosol. LIP_12GALC18_1, no gene assigned.
- 1 2-Diacyl-3-beta-D-galactosyl-sn-glycerol (n-C18 1) + UDP-galactose → Digalactosyl-diacylglycerol (n-C18 1) + UDP in the cytosol. LIP_DGDGC18_1, no gene assigned.
- 12-methyl-3-hydroxy-tetra-decanoyl-ACP ⇌ Water + 12-methyl-trans-tetra-dec-2-enoyl-ACP in the cytosol. 12-methyl-3-hydroxy-tetra-decanoyl-ACP hydro-lyase (EC 4.2.1.0), no gene assigned.
- 12-methyl-3-hydroxy-tridecanoyl-ACP ⇌ Water + 12-methyl-trans-tridec-2-enoyl-ACP in the cytosol. 12-methyl-3-hydroxy-tridecanoyl-ACP hydro-lyase (EC 4.2.1.0), no gene assigned.
- 13-methyl-3-hydroxy-tetra-decanoyl-ACP ⇌ Water + 13-methyl-trans-tetra-dec-2-enoyl-ACP in the cytosol. 13-methyl-3-hydroxy-tetra-decanoyl-ACP hydro-lyase (EC 4.2.1.0), no gene assigned.
- 14-methyl-3-hydroxy-hexa-decanoyl-ACP ⇌ Water + 14-methyl-trans-hexa-dec-2-enoyl-ACP in the cytosol. 14-methyl-3-hydroxy-hexa-decanoyl-ACP hydro-lyase (EC 4.2.1.0), no gene assigned.
- 14-methyl-3-hydroxy-pentadecanoyl-ACP ⇌ Water + 14-methyl-trans-pentadec-2-enoyl-ACP in the cytosol. 14-methyl-3-hydroxy-pentadecanoyl-ACP hydro-lyase (EC 4.2.1.0), no gene assigned.
- 15-methyl-3-hydroxy-hexa-decanoyl-ACP ⇌ Water + 15-methyl-trans-hexa-dec-2-enoyl-ACP in the cytosol. 15-methyl-3-hydroxy-hexa-decanoyl-ACP hydro-lyase (EC 4.2.1.0), no gene assigned.
- 4-methyl-3-hydroxy-hexanoyl-ACP ⇌ Water + 4-methyl-trans-hex-2-enoyl-ACP in the cytosol. 4-methyl-3-hydroxy-hexanoyl-ACP hydro-lyase (EC 4.2.1.0), no gene assigned.
- 4-methyl-3-hydroxy-pentanoyl-ACP ⇌ Water + 4-methyl-trans-pent-2-enoyl-ACP in the cytosol. 4-methyl-3-hydroxy-pentanoyl-ACP hydro-lyase (EC 4.2.1.0), no gene assigned.
- 5-methyl-3-hydroxy-hexanoyl-ACP ⇌ Water + 5-methyl-trans-hex-2-enoyl-ACP in the cytosol. 5-methyl-3-hydroxy-hexanoyl-ACP hydro-lyase (EC 4.2.1.0), no gene assigned.
- 6-methyl-3-hydroxy-heptanoyl-ACP ⇌ Water + 6-methyl-trans-hept-2-enoyl-ACP in the cytosol. 6-methyl-3-hydroxy-heptanoyl-ACP hydro-lyase (EC 4.2.1.0), no gene assigned.
- 6-methyl-3-hydroxy-octanoyl-ACP ⇌ Water + 6-methyl-trans-oct-2-enoyl-ACP in the cytosol. 6-methyl-3-hydroxy-octanoyl-ACP hydro-lyase (EC 4.2.1.0), no gene assigned.
- 7-methyl-3-hydroxy-octanoyl-ACP ⇌ Water + 7-methyl-trans-oct-2-enoyl-ACP in the cytosol. 7-methyl-3-hydroxy-octanoyl-ACP hydro-lyase (EC 4.2.1.0), no gene assigned.
- 8-methyl-3-hydroxy-decanoyl-ACP ⇌ Water + 8-methyl-trans-dec-2-enoyl-ACP in the cytosol. 8-methyl-3-hydroxy-decanoyl-ACP hydro-lyase (EC 4.2.1.0), no gene assigned.
- 8-methyl-3-hydroxy-nonanoyl-ACP ⇌ Water + 8-methyl-trans-non-2-enoyl-ACP in the cytosol. 8-methyl-3-hydroxy-nonanoyl-ACP hydro-lyase (EC 4.2.1.0), no gene assigned.
- 9-methyl-3-hydroxy-decanoyl-ACP ⇌ Water + 9-methyl-trans-dec-2-enoyl-ACP in the cytosol. 9-methyl-3-hydroxy-decanoyl-ACP hydro-lyase (EC 4.2.1.0), no gene assigned.
- 2 Dianteisoheptadecanoylphosphatidylglycerol → Anteisoheptadecanoylcardiolipin B. subtilis + Glycerol in the cytosol. anteisoheptadecanoyl-cardiolipin synthase, no gene assigned.
- NADPH + H+ + dTDP-4-oxo-L-rhamnose → NADP+ + dTDP-rhamnose in the cytosol. dTDP-6-deoxy-L-mannose:NADP+ 4-oxidoreductase (EC 1.1.1.133), encoded by Tery_1344.
- H+ + UTP + N-Acetyl-D-glucosamine1-phosphate → Inorganic Diphosphate + UDP-N-acetylglucosamine in the cytosol. UTP:N-acetyl-alpha-D-glucosamine-1-phosphate uridylyltransferase (EC 2.7.7.23), encoded by Tery_0560.
- Phosphoenolpyruvate + UDP-N-acetylglucosamine → Inorganic Phosphate + UDP-N-acetylglucosamine_enolpyruvate in the cytosol. Phosphoenolpyruvate:UDP-N-acetyl-D-glucosamine (EC 2.5.1.7), encoded by Tery_3177.
- NADPH + H+ + UDP-N-acetylglucosamine_enolpyruvate → NADP+ + UDP-MurNAc in the cytosol. UDP-N-acetylmuramate:NADP+ oxidoreductase (EC 1.3.1.98), encoded by Tery_4028.
- ATP + L-Alanine + UDP-MurNAc → ADP + H+ + Inorganic Phosphate + UDP-N-acetylmuramoyl-L-alanine in the cytosol. UDP-N-acetylmuramate:L-alanine ligase (ADP-forming) (EC 6.3.2.8), encoded by Tery_4029.
- ATP + D-Glutamate + UDP-N-acetylmuramoyl-L-alanine → ADP + H+ + Inorganic Phosphate + UDP-N-acetylmuramoyl-L-alanyl-D-glutamate in the cytosol. UDP-N-acetylmuramoyl-L-alanine:D-glutamate ligase(ADP-forming) (EC 6.3.2.9), encoded by Tery_4482.
- ATP + UDP-N-acetylmuramoyl-L-alanyl-D-glutamate + meso-2_6-Diaminopimelate → ADP + H+ + Inorganic Phosphate + UDP-N-acetylmuramoyl-L-alanyl-D-gamma-glutamyl-meso-2-6-diaminopimelate in the cytosol. UDP-N-acetylmuramoyl-L-alanyl-D-glutamate:meso-2,6- (EC 6.3.2.13), encoded by Tery_4151.
- ATP + UDP-N-acetylmuramoyl-L-alanyl-D-gamma-glutamyl-meso-2-6-diaminopimelate + Ala-Ala → ADP + H+ + Inorganic Phosphate + UDP-N-acetylmuramoyl-L-alanyl-D-glutamyl-6-carboxy-L-lysyl-D-alanyl-_D-alanine in the cytosol. UDP-N-acetylmuramoyl-L-alanyl-D-glutamyl-meso-2,6- (EC 6.3.2.10, 6.3.2.15), encoded by Tery_0495.
- Undecaprenylphosphate + UDP-N-acetylmuramoyl-L-alanyl-D-glutamyl-6-carboxy-L-lysyl-D-alanyl-_D-alanine ⇌ UMP + Undecaprenyl-diphospho-N-acetylmuramoyl-L-alanyl-D-glutamyl-meso-2-6-diaminopimeloyl-D-alanyl-D-alanine in the cytosol. UDPMurAc(oyl-L-Ala-D-gamma-Glu-L-Lys-D-Ala-D-Ala):undecaprenyl- (EC 2.7.8.13), encoded by Tery_4589.
- UDP-N-acetylglucosamine + Undecaprenyl-diphospho-N-acetylmuramoyl-L-alanyl-D-glutamyl-meso-2-6-diaminopimeloyl-D-alanyl-D-alanine → H+ + UDP + Undecaprenyl-diphospho-N-acetylmuramoyl-N-acetylglucosamine-L-ala-D-glu-meso-2-6-diaminopimeloyl-D-ala-D-ala in the cytosol. UDP-N-acetylglucosamine-N-acetylmuramyl-(pentapeptide)pyrophosphoryl-undecaprenol N-acetylglucosamine transferase (EC 2.4.1.227), encoded by Tery_0207.
- UDP-N-acetylglucosamine + MurAcoyl-L-Ala-D-gamma-Glu-L-Lys-D-Ala-D-Ala-diphospho-_undecaprenol ⇌ UDP + Undecaprenyl-diphospho-N-acetylmuramoyl-N-acetylglucosamine-L-alanyl-gamma-D-glutamyl-L-lysyl-D-alanyl-D-alanine in the cytosol. UDP-N-acetylglucosamine-N-acetylmuramyl-(pentapeptide)pyrophosphoryl-undecaprenol N-acetylglucosamine transferase (EC 2.4.1.227), encoded by Tery_0207.
- UDP-N-acetylglucosamine ⇌ UDP-N-acetyl-D-mannosamine in the cytosol. UDP-N-acetyl-D-glucosamine 2-epimerase (EC 5.1.3.14), encoded by Tery_2401.
- UDP-N-acetyl-D-mannosamine + Undecaprenyl diphospho N-acetyl-glucosamine ⇌ H+ + UDP + N-Acetyl-beta-D-mannosaminyl-1 4-N-acetyl-D- glucosaminyldiphosphoundecaprenol in the cytosol. UDP-N-acetyl-D-mannosamine:N-acetyl-beta-D- (EC 2.4.1.187), encoded by Tery_3422.
- 2 Diisoheptadecanoylphosphatidylglycerol → Isoheptadecanoylcardiolipin B. subtilis + Glycerol in the cytosol. isoheptadecanoyl-cardiolipin synthase, no gene assigned.
- Water + UDP-3-O-beta-hydroxymyristoyl-N-acetylglucosamine → Acetate + UDP-3-O-beta-hydroxymyristoyl-D-glucosamine in the cytosol. UDP-3-O-acetylglucosamine deacetylase (EC 3.5.1.108), encoded by Tery_3318.
- HMA + UDP-3-O-beta-hydroxymyristoyl-D-glucosamine ⇌ H+ + ACP + UDP-2_3-bis3-hydroxytetradecanoylglucosamine in the cytosol. UDP-3-O-(3-hydroxymyristoyl)glucosamine acyltransferase (EC 2.3.1.191), encoded by Tery_4825.
- ACP + 2-Methylbutyryl-CoA ⇌ Coenzyme_A + 2-methylbutyryl-ACP in the cytosol. 2-methylbutanoyl-CoA:[acyl-carrier-protein] transferase (EC 2.3.1.0), no gene assigned.
- H+ + Malonyl-acyl-carrierprotein + 2-methylbutyryl-ACP → CO2 + ACP + 4-methyl-3-oxo-hexanoyl-ACP in the cytosol. 4-methyl-3-oxo-hexanoyl-ACP:malonyl-[acyl-carrier-protein] C-acyltransferase (decarboxylating) (EC 2.3.1.0), no gene assigned.
- Coenzyme_A + 15-methyl-hexa-decanoyl-ACP ⇌ ACP + Iso C170 CoA C38H64N7O17P3S1 in the cytosol. 15-methyl-hexa-decanoyl-ACP:[acyl-carrier-protein] transferase (EC 2.3.1.0), no gene assigned.
- Coenzyme_A + 14-methyl-hexa-decanoyl-ACP ⇌ ACP + Anteiso C170 CoA C38H64N7O17P3S1 in the cytosol. 14-methyl-hexa-decanoyl-ACP:[acyl-carrier-protein] transferase (EC 2.3.1.0), no gene assigned.
- Coenzyme_A + 12-methyl-tridecanoyl-ACP ⇌ ACP + Iso C140 CoA C35H58N7O17P3S1 in the cytosol. 12-methyl-tridecanoyl-ACP:[acyl-carrier-protein] transferase (EC 2.3.1.0), no gene assigned.
- Coenzyme_A + 13-methyl-tetra-decanoyl-ACP ⇌ ACP + Iso C150 CoA C36H60N7O17P3S1 in the cytosol. 13-methyl-tetra-decanoyl-ACP:[acyl-carrier-protein] transferase (EC 2.3.1.0), no gene assigned.
- Coenzyme_A + 12-methyl-tetra-decanoyl-ACP ⇌ ACP + Anteiso C150 CoA C36H60N7O17P3S1 in the cytosol. 12-methyl-tetra-decanoyl-ACP:[acyl-carrier-protein] transferase (EC 2.3.1.0), no gene assigned.
- Coenzyme_A + 14-methyl-pentadecanoyl-ACP ⇌ ACP + Iso C160 CoA C37H62N7O17P3S1 in the cytosol. 14-methyl-pentadecanoyl-ACP:[acyl-carrier-protein] transferase (EC 2.3.1.0), no gene assigned.
- ACP + Isobutyryl-CoA ⇌ Coenzyme_A + isobutyryl-ACP in the cytosol. 2-methylpropionyl-CoA:[acyl-carrier-protein] transferase (EC 2.3.1.0), no gene assigned.
- ACP + Isovaleryl-CoA ⇌ Coenzyme_A + isovaleryl-ACP in the cytosol. 3-methylbutanoyl-CoA:[acyl-carrier-protein] transferase (EC 2.3.1.0), no gene assigned.
- H+ + Malonyl-acyl-carrierprotein + isovaleryl-ACP → CO2 + ACP + 5-methyl-3-oxo-hexanoyl-ACP in the cytosol. 3-methylbutanoyl-ACP:malonyl-[acyl-carrier-protein] C-acyltransferase (decarboxylating) (EC 2.3.1.0), no gene assigned.
- ACP + Malonyl-CoA → Coenzyme_A + Malonyl-acyl-carrierprotein in the cytosol. malonyl-ACP:[acyl-carrier-protein] transferase (EC 2.3.1.0, 2.3.1.39, 2.3.1.85, 2.3.1.86), no gene assigned.
- H+ + Malonyl-acyl-carrierprotein + 8-methyl-nonanoyl-ACP → CO2 + 10-methyl-3-oxo-undecanoyl-ACP + ACP in the cytosol. 8-methyl-nonanoyl-ACP:malonyl-[acyl-carrier-protein] C-acyltransferase (decarboxylating) (EC 2.3.1.0), no gene assigned.
- H+ + Malonyl-acyl-carrierprotein + 9-methyl-decanoyl-ACP → CO2 + 11-methyl-3-oxo-dodecanoyl-ACP + ACP in the cytosol. 9-methyl-decanoyl-ACP:malonyl-[acyl-carrier-protein] C-acyltransferase (decarboxylating) (EC 2.3.1.0), no gene assigned.
- H+ + 10-methyl-undecanoyl-ACP + Malonyl-acyl-carrierprotein → CO2 + 12-methyl-3-oxo-tridecanoyl-ACP + ACP in the cytosol. 10-methyl-undecanoyl-ACP:malonyl-[acyl-carrier-protein] C-acyltransferase (decarboxylating) (EC 2.3.1.0), no gene assigned.
- H+ + 10-methyl-dodecanoyl-ACP + Malonyl-acyl-carrierprotein → CO2 + 12-methyl-3-oxo-tetra-decanoyl-ACP + ACP in the cytosol. 10-methyl-dodecanoyl-ACP:malonyl-[acyl-carrier-protein] C-acyltransferase (decarboxylating) (EC 2.3.1.0), no gene assigned.
- H+ + 11-methyl-dodecanoyl-ACP + Malonyl-acyl-carrierprotein → CO2 + 13-methyl-3-oxo-tetra-decanoyl-ACP + ACP in the cytosol. 11-methyl-dodecanoyl-ACP:malonyl-[acyl-carrier-protein] C-acyltransferase (decarboxylating) (EC 2.3.1.0), no gene assigned.
- H+ + 12-methyl-tetra-decanoyl-ACP + Malonyl-acyl-carrierprotein → CO2 + 14-methyl-3-oxo-hexa-decanoyl-ACP + ACP in the cytosol. 12-methyl-tetra-decanoyl-ACP:malonyl-[acyl-carrier-protein] C-acyltransferase (decarboxylating) (EC 2.3.1.0), no gene assigned.
- H+ + 12-methyl-tridecanoyl-ACP + Malonyl-acyl-carrierprotein → CO2 + 14-methyl-3-oxo-pentadecanoyl-ACP + ACP in the cytosol. 12-methyl-tridecanoyl-ACP:malonyl-[acyl-carrier-protein] C-acyltransferase (decarboxylating) (EC 2.3.1.0), no gene assigned.
- H+ + 13-methyl-tetra-decanoyl-ACP + Malonyl-acyl-carrierprotein → CO2 + 15-methyl-3-oxo-hexa-decanoyl-ACP + ACP in the cytosol. 13-methyl-tetra-decanoyl-ACP:malonyl-[acyl-carrier-protein] C-acyltransferase (decarboxylating) (EC 2.3.1.0), no gene assigned.
- H+ + Malonyl-acyl-carrierprotein + 8-methyl-decanoyl-ACP → CO2 + 10-methyl-3-oxo-dodecanoyl-ACP + ACP in the cytosol. 8-methyl-decanoyl-ACP:malonyl-[acyl-carrier-protein] C-acyltransferase (decarboxylating) (EC 2.3.1.0), no gene assigned.
- H+ + Malonyl-acyl-carrierprotein + hexadecanoyl-acp → CO2 + 3-Oxooctodecanoyl-ACP + ACP in the cytosol. 3-Oxooctodecanoyl-ACP:malonyl-[acyl-carrier-protein] C-acyltransferase (decarboxylating) (EC 2.3.1.0), no gene assigned.
- H+ + Malonyl-acyl-carrierprotein + isobutyryl-ACP → CO2 + ACP + 4-methyl-3-oxo-pentanoyl-ACP in the cytosol. 2-methylpropionyl-ACP:malonyl-[acyl-carrier-protein] C-acyltransferase (decarboxylating) (EC 2.3.1.0), no gene assigned.
- H+ + Malonyl-acyl-carrierprotein + 4-methyl-pentanoyl-ACP → CO2 + ACP + 6-methyl-3-oxo-heptanoyl-ACP in the cytosol. 4-methyl-pentanoyl-ACP:malonyl-[acyl-carrier-protein] C-acyltransferase (decarboxylating) (EC 2.3.1.0), no gene assigned.
- H+ + Malonyl-acyl-carrierprotein + 4-methyl-hexanoyl-ACP → CO2 + ACP + 6-methyl-3-oxo-octanoyl-ACP in the cytosol. 4-methyl-hexanoyl-ACP:malonyl-[acyl-carrier-protein] C-acyltransferase (decarboxylating) (EC 2.3.1.0), no gene assigned.
- H+ + Malonyl-acyl-carrierprotein + 5-methyl-hexanoyl-ACP → CO2 + ACP + 7-methyl-3-oxo-octanoyl-ACP in the cytosol. 5-methyl-hexanoyl-ACP:malonyl-[acyl-carrier-protein] C-acyltransferase (decarboxylating) (EC 2.3.1.0), no gene assigned.
- H+ + Malonyl-acyl-carrierprotein + 6-methyl-octanoyl-ACP → CO2 + ACP + 8-methyl-3-oxo-decanoyl-ACP in the cytosol. 6-methyl-octanoyl-ACP:malonyl-[acyl-carrier-protein] C-acyltransferase (decarboxylating) (EC 2.3.1.0), no gene assigned.
- H+ + Malonyl-acyl-carrierprotein + 6-methyl-heptanoyl-ACP → CO2 + ACP + 8-methyl-3-oxo-nonanoyl-ACP in the cytosol. 6-methyl-heptanoyl-ACP:malonyl-[acyl-carrier-protein] C-acyltransferase (decarboxylating) (EC 2.3.1.0), no gene assigned.
- H+ + Malonyl-acyl-carrierprotein + 7-methyl-octanoyl-ACP → CO2 + ACP + 9-methyl-3-oxo-decanoyl-ACP in the cytosol. 7-methyl-octanoyl-ACP:malonyl-[acyl-carrier-protein] C-acyltransferase (decarboxylating) (EC 2.3.1.0), no gene assigned.
- UDP-2_3-bis3-hydroxytetradecanoylglucosamine + Lipid_X → H+ + UDP + Lipid A disaccharide in the cytosol. UDP-2,3-bis(3-hydroxytetradecanoyl)-beta-D-glucosamine:2,3-bis-(3- (EC 2.4.1.182), encoded by Tery_3228 or Tery_3322.
- ATP + H+ + Lipid A disaccharide → ADP + Lipid_IVA in the cytosol. ATP:2,3,2',3'-tetrakis(3-hydroxytetradecanoyl)-D-glucosaminyl-beta- (EC 2.7.1.130), no gene assigned.
- Water + UDP-2_3-bis3-hydroxytetradecanoylglucosamine → 2 H+ + Lipid_X + UMP in the cytosol. UDP-2,3-bis(3-hydroxytetradecanoyl)glucosamine diphosphatase (EC 3.6.1.54), no gene assigned.
- N-Acetylmannosamine_6-phosphate → N-Acetyl-D-glucosamine_6-phosphate in the cytosol. N-Acetyl-D-glucosamine 6-phosphate 2-epimerase (EC 5.1.3.9), encoded by Tery_1417.
- Water + N-Acetyl-D-glucosamine_6-phosphate → Acetate + D-Glucosamine_phosphate in the cytosol. N-Acetyl-D-glucosamine-6-phosphate amidohydrolase (EC 3.5.1.25), encoded by Tery_4474.
- Water + D-Glucosamine_phosphate → D-fructose-6-phosphate + Ammonium in the cytosol. D-Glucosamine-6-phosphate ketol-isomerase(deaminating) (EC 3.5.99.6), encoded by Tery_2627.
- D-fructose-6-phosphate + L-Glutamine → L-Glutamate + D-Glucosamine_phosphate in the cytosol. L-Glutamine:D-fructose-6-phosphate aminotransferase (hexose (EC 2.6.1.16), encoded by Tery_0455.
- 2 Peptidoglycan_dimer → H+ + Peptidoglycan polymer n subunits + 4 L-Alanine + Bactoprenyl_diphosphate in the cytosol. Peptidoglycan subunit synthesis, no gene assigned.
- Water + Bactoprenyl_diphosphate → H+ + Inorganic Phosphate + Undecaprenylphosphate in the cytosol. Undecaprenyl-diphosphate phosphohydrolase (EC 3.6.1.27), encoded by Tery_4798.
- Undecaprenylphosphate + UDPMurAcoyl-L-Ala-D-gamma-Glu-L-Lys-D-Ala-D-Ala → UMP + MurAcoyl-L-Ala-D-gamma-Glu-L-Lys-D-Ala-D-Ala-diphospho-_undecaprenol in the cytosol. UDPMurAc(oyl-L-Ala-D-gamma-Glu-L-Lys-D-Ala-D-Ala):undecaprenyl- (EC 2.7.8.13), encoded by Tery_4589.
- Water + Phosphatidylglycerophosphate_dioctadecanoyl → H+ + Inorganic Phosphate + Phosphatidylglycerol_dioctadecanoyl in the cytosol. LIP_PGC36, no gene assigned.
- 2 Phosphatidylglycerol_dioctadecanoyl → Stearoylcardiolipin B. subtilis + Glycerol in the cytosol. stearoyl-cardiolipin synthase, no gene assigned.
- Water + Phosphatidylglycerophosphate_dihexadecanoyl → H+ + Inorganic Phosphate + Phosphatidylglycerol_dihexadecanoyl in the cytosol. LIP_PGDH, no gene assigned.
- Water + Phosphatidylglycerophosphate_dihexadec-9-enoyl → H+ + Inorganic Phosphate + Phosphatidylglycerol_dihexadec-9-enoyl in the cytosol. LIP_PGDH9E, no gene assigned.
- Water + Phosphatidylglycerophosphate_dioctadec-11-enoyl → H+ + Inorganic Phosphate + Phosphatidylglycerol_dioctadec-11-enoyl in the cytosol. LIP_PGDO11E, no gene assigned.
- Water + Phosphatidylglycerophosphate_ditetradecanoyl → H+ + Inorganic Phosphate + Phosphatidylglycerol_ditetradecanoyl in the cytosol. LIP_PGDT, no gene assigned.
- Water + Phosphatidylglycerophosphate_ditetradecenoyl → H+ + Inorganic Phosphate + Phosphatidylglycerol_ditetradecenoyl in the cytosol. LIP_PGDTE, no gene assigned.
- 3-Hydroxyoctodecanoyl-ACP ⇌ Water + trans-Octodec-2-enoyl-ACP in the cytosol. trans-Octodec-2-enoyl-ACP hydro-lyase (EC 4.2.1.0), no gene assigned.
- UDP-glucose + H+ + Sulfite ⇌ Water + UDP-6-sulfoquinovose in the cytosol. UDP 6 sulfo 6 deoxyglucose sulfohydrolase (EC 3.13.1.1), encoded by Tery_0398.
- Water + 1 2-Diacyl-sn-glycerol ditetradecanoyl + UDP-6-sulfoquinovose → H+ + Sulfoquinovosyldiacylglycerol n 14 + UDP in the cytosol. LIP_SQDG14, no gene assigned.
- Water + 1 2-Diacyl-sn-glycerol ditetradecenoyl + UDP-6-sulfoquinovose → H+ + Sulfoquinovosyldiacylglycerol n 14 1 + UDP in the cytosol. LIP_SQDG141, no gene assigned.
- Water + 1 2-Diacyl-sn-glycerol dihexadecanoyl + UDP-6-sulfoquinovose → H+ + Sulfoquinovosyldiacylglycerol n 16 + UDP in the cytosol. LIP_SQDG16, no gene assigned.
- Water + 1 2-Diacyl-sn-glycerol dihexadec-9-enoyl + UDP-6-sulfoquinovose → H+ + Sulfoquinovosyldiacylglycerol n 16 1 + UDP in the cytosol. LIP_SQDG16_1, no gene assigned.
- Water + 1 2-Diacyl-sn-glycerol dioctadecanoyl + UDP-6-sulfoquinovose → H+ + Sulfoquinovosyldiacylglycerol n 18 + UDP in the cytosol. LIP_SQDG18, no gene assigned.
- Water + 1 2-Diacyl-sn-glycerol dioctadec-11-enoyl + UDP-6-sulfoquinovose → H+ + Sulfoquinovosyldiacylglycerol n 18 1 + UDP in the cytosol. LIP_SQDG18_1, no gene assigned.
- Water + 1 2-Diacyl-sn-glycerol (dioctadec-9-12-dienoyl n-C18 2) + UDP-6-sulfoquinovose → H+ + Sulfoquinovosyldiacylglycerol n 18 2 + UDP in the cytosol. LIP_SQDG18_2, no gene assigned.
- Water + 1 2-Diacyl-sn-glycerol (dioctadec-9-12-15-trienoyl n-C18 3) + UDP-6-sulfoquinovose → H+ + Sulfoquinovosyldiacylglycerol n 18 3 + UDP in the cytosol. LIP_SQDG18_3, no gene assigned.
- Water + N-Acetylmuramoyl-Ala → L-Alanine + N-Acetyl-D-muramoate in the cytosol. N-Acetylmuramoyl-Ala amidohydrolase (EC 3.5.1.28), encoded by Tery_0339.
- Water + Glycerophosphoethanolamine → H+ + 3-phosphoglycerol + Aminoethanol in the cytosol. sn-Glycero-3-phosphoethanolamine glycerophosphohydrolase (EC 3.1.4.2, 3.1.4.46), encoded by Tery_2777 or Tery_1053.
- 3-phosphoglycerol + Octadecynoyl_ACP → ACP + 1 2-octadec-9-12-dienoyl-sn-glycerol 3-phosphate in the cytosol. LIP_ODEG3P, no gene assigned.
- Octadecynoyl_ACP + 1 2-octadec-9-12-dienoyl-sn-glycerol 3-phosphate → ACP + 1_2-dioctadec-9-12-dienoyl-sn-glycerol-3-phosphate in the cytosol. LIP_DODEG3P_ACP, no gene assigned.
- CTP + 1_2-dioctadec-9-12-dienoyl-sn-glycerol-3-phosphate → Inorganic Diphosphate + CDP-1_2-dioctadec-9-12-dienoylglycerol in the cytosol. LIP_CDPDODE, no gene assigned.
- 3-phosphoglycerol + CDP-1_2-dioctadec-9-12-dienoylglycerol → CMP + Phosphatidylglycerophosphate (dioctadec-9-12-dienoyl n-C18 2) in the cytosol. LIP_PGPDODE, no gene assigned.
- Water + Phosphatidylglycerophosphate (dioctadec-9-12-dienoyl n-C18 2) → H+ + Inorganic Phosphate + Phosphatidylglycerol (dioctadec-9-12-dienoyl n-C18 2) in the cytosol. LIP_PGDODE, no gene assigned.
- Water + 1_2-dioctadec-9-12-dienoyl-sn-glycerol-3-phosphate → H+ + Inorganic Phosphate + 1 2-Diacyl-sn-glycerol (dioctadec-9-12-dienoyl n-C18 2) in the cytosol. LIP_DGDODE, no gene assigned.
- UDP-galactose + 1 2-Diacyl-sn-glycerol (dioctadec-9-12-dienoyl n-C18 2) → 1 2-Diacyl-3-beta-D-galactosyl-sn-glycerol (n-C18 2) + H+ + UDP in the cytosol. LIP_12GALC18_2, no gene assigned.
- 1 2-Diacyl-3-beta-D-galactosyl-sn-glycerol (n-C18 2) + UDP-galactose → Digalactosyl-diacylglycerol (n-C18 2) + UDP in the cytosol. LIP_DGDGC18_2, no gene assigned.
- ATP + 1 2-Diacyl-sn-glycerol (dioctadec-9-12-dienoyl n-C18 2) → ADP + 1_2-dioctadec-9-12-dienoyl-sn-glycerol-3-phosphate in the cytosol. LIP_DODEG3P, no gene assigned.
- 3-phosphoglycerol + Linoleoyl_acp → ACP + 1 2-octadec-9-12-15-trienoyl-sn-glycerol 3-phosphate in the cytosol. LIP_OTEG3P, no gene assigned.
- Linoleoyl_acp + 1 2-octadec-9-12-15-trienoyl-sn-glycerol 3-phosphate → ACP + 1 2-dioctadec-9-12-15-trienoyl-sn-glycerol 3-phosphate in the cytosol. LIP_DOTEG3P_ACP, no gene assigned.
- CTP + 1 2-dioctadec-9-12-15-trienoyl-sn-glycerol 3-phosphate → Inorganic Diphosphate + CDP-1_2-dioctadec-9-12-15-trienoylglycerol in the cytosol. LIP_CDPDOTE, no gene assigned.
- 3-phosphoglycerol + CDP-1_2-dioctadec-9-12-15-trienoylglycerol → CMP + Phosphatidylglycerophosphate (dioctadec-9-12-15-trienoyl n-C18 3) in the cytosol. LIP_PDPDOTE, no gene assigned.
- Water + Phosphatidylglycerophosphate (dioctadec-9-12-15-trienoyl n-C18 3) → H+ + Inorganic Phosphate + Phosphatidylglycerol (dioctadec-9-12-15-trienoyl n-C18 3) in the cytosol. LIP_PGDOTE, no gene assigned.
- Water + 1 2-dioctadec-9-12-15-trienoyl-sn-glycerol 3-phosphate → H+ + Inorganic Phosphate + 1 2-Diacyl-sn-glycerol (dioctadec-9-12-15-trienoyl n-C18 3) in the cytosol. LIP_DGDOTE, no gene assigned.
- UDP-galactose + 1 2-Diacyl-sn-glycerol (dioctadec-9-12-15-trienoyl n-C18 3) → 1 2-Diacyl-3-beta-D-galactosyl-sn-glycerol (n-C18 3) + H+ + UDP in the cytosol. LIP_12GALC18_3, no gene assigned.
- 1 2-Diacyl-3-beta-D-galactosyl-sn-glycerol (n-C18 3) + UDP-galactose → Digalactosyl-diacylglycerol (n-C18 3) + UDP in the cytosol. LIP_DGDGC18_3, no gene assigned.
- ATP + 1 2-Diacyl-sn-glycerol (dioctadec-9-12-15-trienoyl n-C18 3) → ADP + 1 2-dioctadec-9-12-15-trienoyl-sn-glycerol 3-phosphate in the cytosol. LIP_DOTEG3P, no gene assigned.
- Water + Glycerophosphoglycerol → H+ + 3-phosphoglycerol + Glycerol in the cytosol. Glycerophosphodiester phosphodiesterase (Glycerophosphoglycerol) (EC 3.1.4.2, 3.1.4.46), encoded by Tery_2777 or Tery_1053.
- Water + Cys-Gly ⇌ L-Cysteine + Glycine in the cytosol. membrane alanyl aminopeptidase (EC 3.4.11.2, 3.4.11.1, 3.4.11.23, 3.4.13.3), encoded by Tery_0069 or Tery_0295.
- Pyruvate + L-Aspartate4-semialdehyde → Water + H+ + Dihydrodipicolinate in the cytosol. L-Aspartate-4-semialdehyde hydro-lyase (adding pyruvate and (EC 4.3.3.7), encoded by Tery_0588.

Subsystem: Lipid Metabolism